671223.3 (emmamglass/ProbioticsAndWomensHealth): Drug metabolism - other enzymes
Organism: Cutibacterium modestum
11 reactions and 16 genes.
The model file names no subsystems; reactions are grouped by the subsystem or pathway that their identifiers have in BiGG, VMH, KEGG or MetaCyc, so a group may be only a fragment of its pathway.
Gene identifiers with a prefix, such as dau:Daud_2046, appear to be sequence matches in KEGG and can belong to other species.

1. 5'-deoxy-5-fluorocytidine aminohydrolase (rxn11749_c), EC 3.5.4.5
   5'-Deoxy-5-fluorocytidine + H2O + H+ ⇌ Doxifluridine + NH3  (cytosol)
   Genes: dau:Daud_2046 or prl:BCB70_09725

2. SN38 glucuronide glucuronosohydrolase (rxn15727_c), EC 3.2.1.31
   SN-38G + H2O ⇌ SN-38 + beta-D-Glucuronic acid  (cytosol)
   Genes: pad:TIIST44_04510 or pcn:TIB1ST10_11880

3. 6-Methylthiopurine 5'-Monophosphate Ribonucleotide:Diphosphate Phospho-D-Ribosyltransferase (rxn11766_c), EC 2.4.2.8
   6-Methylmercaptopurine + PRPP ⇌ 6-Methylthioinosine-5'-monophosphate + PPi + H+  (cytosol)
   Genes: prl:BCB70_05255

4. 6-Thioinosine 5'-Monophosphate:Diphosphate Phospho-D-Ribosyltransferase (rxn11765_c), EC 2.4.2.8
   Mercaptopurine + PRPP ⇌ 6-Thioinosine 5'-monophosphate + PPi + H+  (cytosol)
   Genes: prl:BCB70_05255

5. 6-thioinosine 5'-monophosphate:NAD+ oxidoreductase (rxn11768_c), EC 1.1.1.205
   6-Thioinosine 5'-monophosphate + H2O + NAD ⇌ 6-Thioxanthine 5'-monophosphate + NADH + H+  (cytosol)
   Genes: prl:BCB70_09545 or prl:BCB70_09540 or prl:BCB70_00120

6. 6-Thioxanthine 5'-Monophosphate:L-Glutamine Amido-Ligase (Amp-Forming) (rxn11772_c), EC 6.3.5.2
   H2O + ATP + L-Glutamine + 6-Thioxanthine 5'-monophosphate ⇌ 6-Thioguanosine monophosphate + PPi + AMP + L-Glutamate + 3 H+  (cytosol)
   Genes: pei:H9L10_09705 or prl:BCB70_09560 or prl:BCB70_05325

7. 6-Thioguanosine Monophosphate:Diphosphate Phospho-D-Ribosyltransferase (rxn11773_c), EC 2.4.2.8
   Thioguanine + PRPP ⇌ PPi + H+ + 6-Thioguanosine monophosphate  (cytosol)
   Genes: prl:BCB70_05255

8. ATP:5-fluorouridine 5'-phosphotransferase (rxn11760_c), EC 2.7.1.48
   5-Fluorouridine + ATP ⇌ 5-Fluorouridine monophosphate + ADP + H+  (cytosol)
   Genes: prl:BCB70_09750 or bfa:Bfae_21220 or dva:DAD186_15460

9. 5'-deoxy-5-fluorouridine:phosphate deoxy-alpha-D-ribosyltransferase (rxn11750_c), EC 2.4.2.4
   5-FU + 5-Deoxyribose-1-phosphate → Phosphate + Doxifluridine  (cytosol)
   Genes: prl:BCB70_03460

10. 5-fluorodeoxyuridine:phosphate deoxy-alpha-D-ribosyltransferase (rxn11758_c), EC 2.4.2.4
   deoxyribose-1-phosphate + 5-FU → Floxuridine + Phosphate  (cytosol)
   Genes: prl:BCB70_03460

11. ATP:5-fluorodeoxyuridine 5'-phosphotransferase (rxn11761_c), EC 2.7.1.21
   Floxuridine + ATP ⇌ 5-Fluorodeoxyuridine monophosphate + ADP + H+  (cytosol)
   Genes: prl:BCB70_01840